AGORA 1.03 Coprococcus catus GD/7: Alanine and aspartate metabolism
Organism: Coprococcus catus GD/7
9 reactions and 11 genes.

1. Alanine Racemase (ALAR), EC 5.1.1.1
   L-alanine ⇌ D-alanine  (cytosol)
   Genes: 717962.3.peg.1755

2. D-alanine--D-alanine ligase (EC 6.3.2.4) (ALAALA)
   2 D-alanine + ATP → ADP + D-Alanyl-D-alanine + proton + hydrogenphosphate  (cytosol)
   Genes: unknown gene

3. N-Acetyl-L-Aspartate Amidohydrolase (NACASPAH), EC 3.5.1.14, 3.5.1.15
   N-acetyl-L-aspartate(2-) + Water → acetate + L-aspartate(1-)  (cytosol)
   Genes: g.3102.peg.1493

4. argininosuccinate synthase, reversible (ARGSSr)
   L-aspartate(1-) + ATP + L-citrulline ⇌ AMP + N(omega)-(L-Arginino)succinate + proton + Diphosphate  (cytosol)
   Genes: 717962.3.peg.2215

5. Argininosuccinate Lyase (ARGSL), EC 4.3.2.1
   N(omega)-(L-Arginino)succinate ⇌ L-argininium(1+) + Fumarate  (cytosol)
   Genes: 717962.3.peg.3305

6. asparagine synthetase (ASNS2), EC 6.3.1.1, 6.3.5.4
   L-aspartate(1-) + ATP + Ammonium → AMP + L-asparagine + proton + Diphosphate  (cytosol)
   Genes: 717962.3.peg.2589

7. L-Asparagine Amidohydrolase / Cyanoamino Acid Metabolism / Nitrogen Metabolism Ec:3.5.1.1 Ec:3.5.1.38 (r0127)
   L-asparagine + Water → L-aspartate(1-) + Ammonium  (cytosol)
   Genes: 717962.3.peg.1096

8. L-aspartase (ASPT), EC 4.3.1.1
   L-aspartate(1-) → Fumarate + Ammonium  (cytosol)
   Genes: 717962.3.peg.530

9. Aspartate Transaminase (ASPTA), EC 2.6.1.1
   2-Oxoglutarate + L-aspartate(1-) ⇌ L-glutamate(1-) + Oxaloacetate  (cytosol)
   Genes: 717962.3.peg.271 or 717962.3.peg.3064 or 717962.3.peg.587 or 717962.3.peg.976